Cysteine and methionine metabolism in Thermococcus sp. CL1
Subsystem of Path2Models BMID000000142067, a genome-scale metabolic model of Thermococcus sp. CL1. It holds 16 reactions and 13 genes.
The model assigns no subsystems; reactions are grouped by the KEGG pathway of their KEGG reaction, so a group may be only a fragment of its pathway. Arrows are two-way because the pipeline did not curate directions.

1. L-Homoserine:NAD+ oxidoreductase (MNXR3044_i), EC 1.1.1.3
   H(+) + NADH(2-) + L-aspartate 4-semialdehyde <=> L-homoserine zwitterion + NAD(+)  (intracellular)
   Genes: CL1_RS03425

2. L-homoserine:NADP+ oxidoreductase (MNXR3045_i), EC 1.1.1.3
   H(+) + L-aspartate 4-semialdehyde + NADPH <=> L-homoserine zwitterion + NADP(+)  (intracellular)
   Genes: CL1_RS03425

3. 5-Methylthio-5-deoxy-D-ribose-1-phosphate ketol-isomerase (MNXR3650_i), EC 5.3.1.23
   S-methyl-5-thio-alpha-D-ribose 1-phosphate(2-) <=> S-methyl-5-thio-D-ribulose 1-phosphate(2-)  (intracellular)
   Genes: mtnA

4. S-methyl-5'-thioadenosine:phosphate S-methyl-5-thio-alpha-D-ribosyl-transferase (MNXR3639_i), EC 2.4.2.28
   adenine + S-methyl-5-thio-alpha-D-ribose 1-phosphate(2-) <=> 5'-S-methyl-5'-thioadenosine + phosphate  (intracellular)
   Genes: mtnP or CL1_RS05420

5. S-adenosylmethioninamine:putrescine 3-aminopropyltransferase (MNXR4892_i), EC 2.5.1.16
   H(+) + spermidine(3+) + 5'-S-methyl-5'-thioadenosine <=> putrescine + S-adenosylmethioninaminium  (intracellular)
   Genes: speE

6. S-adenosyl-L-methionine carboxy-lyase [(5-deoxy-5-adenosyl)(3-aminopropyl)methylsulfonium-forming] (MNXR484_i), EC 4.1.1.50
   H(+) + S-adenosyl-L-methionine <=> CO(2) + S-adenosylmethioninaminium  (intracellular)
   Genes: speD

7. S-adenosylmethioninamine:spermidine 3-aminopropyltransferase (MNXR4895_i), EC 2.5.1.16, 2.5.1.22
   H(+) + 5'-S-methyl-5'-thioadenosine + spermine(4+) <=> spermidine(3+) + S-adenosylmethioninaminium  (intracellular)
   Genes: speE

8. ATP:L-methionine S-adenosyltransferase (MNXR3487_i), EC 2.5.1.6
   H2O + ATP + L-methionine zwitterion <=> diphosphate(3-) + S-adenosyl-L-methionine + phosphate  (intracellular)
   Genes: CL1_RS00635

9. S-Adenosyl-L-methionine:DNA (cytosine-5-)-methyltransferase (MNXR59724_i), EC 2.1.1.37
   H(+) + a DNA 5-methylcytosine + S-adenosyl-L-homocysteine <=> DNA-Cytosines + S-adenosyl-L-methionine  (intracellular)
   Genes: CL1_RS05590 or CL1_RS07740

10. S-Adenosyl-L-homocysteine hydrolase (MNXR578_i), EC 3.3.1.1
   S-adenosyl-L-homocysteine + H2O <=> homocysteine zwitterion + adenosine  (intracellular)
   Genes: CL1_RS07895

11. O3-acetyl-L-serine:hydrogen-sulfide 2-amino-2-carboxyethyltransferase (MNXR30965_i), EC 2.5.1.47, 2.5.1.49, 2.5.1.65, 4.2.99.8
   acetate + L-cysteine zwitterion <=> O-acetyl-L-serine zwitterion + hydrogen sulfide  (intracellular)
   Genes: CL1_RS08605

12. L-cysteate:2-oxoglutarate aminotransferase (MNXR31786_i), EC 2.6.1.1
   2-oxoglutarate + L-cysteate(1-) <=> 3-sulfonatopyruvate(2-) + L-glutamate  (intracellular)
   Genes: CL1_RS07605

13. 3-sulfino-L-alanine:2-oxoglutarate aminotransferase (MNXR54915_i), EC 2.6.1.-, 2.6.1.1
   2-oxoglutarate + 3-sulfino-L-alanine <=> 3-sulfinyl-pyruvate + L-glutamate  (intracellular)
   Genes: CL1_RS07605

14. L-Cysteine:2-oxoglutarate aminotransferase (MNXR30967_i), EC 2.6.1.1, 2.6.1.3
   2-oxoglutarate + L-cysteine zwitterion <=> 3-mercaptopyruvate + L-glutamate  (intracellular)
   Genes: CL1_RS07605

15. L-cysteine:2-oxoglutarate aminotransferase (MNXR1357_i), EC 2.6.1.1
   2-oxoglutarate + L-cysteine zwitterion <=> 3-mercaptopyruvate + glutamate(1-)  (intracellular)
   Genes: CL1_RS07605

16. 3-Sulfino-L-alanine 4-carboxy-lyase (MNXR1355_i), EC 4.1.1.12
   H(+) + 3-sulfino-L-alanine <=> L-alanine zwitterion + sulfur dioxide  (intracellular)
   Genes: CL1_RS02560

Genes: CL1_RS03425, mtnA, mtnP, CL1_RS05420, speE, speD, CL1_RS00635, CL1_RS07895, CL1_RS05590, CL1_RS07740, CL1_RS08605, CL1_RS07605, CL1_RS02560